Fatty acid biosynthesis in Massilioclostridium coli
Subsystem of 1870991.0 (lanl/friendlyNets), a genome-scale metabolic model of Massilioclostridium coli. It holds 16 reactions and 8 genes.
The model file names no subsystems; reactions are grouped by the subsystem or pathway that their identifiers have in BiGG, VMH, KEGG or MetaCyc, so a group may be only a fragment of its pathway.

1. (3R)-3-Hydroxybutanoyl-[acyl-carrier-protein] hydro-lyase (rxn05334_c0), EC 2.3.1.85, 2.3.1.86, 4.2.1.58
   (R)-3-Hydroxyoctanoyl-[acyl-carrier protein] <-> (2E)-Octenoyl-[acp] + H2O  (cytosol)
   Genes: WP_069987962.1

2. (3R)-3-Hydroxybutanoyl-[acyl-carrier-protein] hydro-lyase (rxn05329_c0), EC 4.2.1.58
   (R)-3-Hydroxybutanoyl-[acyl-carrier protein] <-> But-2-enoyl-[acyl-carrier protein] + H2O  (cytosol)
   Genes: WP_069987962.1

3. (3R)-3-Hydroxypalmitoyl-[acyl-carrier-protein] hydro-lyase (rxn05335_c0), EC 2.3.1.85, 2.3.1.86, 4.2.1.59
   HMA <-> (2E)-Tetradecenoyl-[acp] + H2O  (cytosol)
   Genes: WP_069987962.1

4. (3R)-3-Hydroxybutanoyl-[acyl-carrier-protein] hydro-lyase (rxn05330_c0), EC 2.3.1.85, 2.3.1.86, 4.2.1.58
   D-3-Hydroxyhexanoyl-[acp] <-> (2E)-Hexenoyl-[acp] + H2O  (cytosol)
   Genes: WP_069987962.1

5. (3R)-3-Hydroxybutanoyl-[acyl-carrier-protein] hydro-lyase (rxn05331_c0), EC 2.3.1.85, 2.3.1.86, 4.2.1.58
   D-3-Hydroxydodecanoyl-[acp] <-> (2E)-Dodecenoyl-[acp] + H2O  (cytosol)
   Genes: WP_069987962.1

6. Acetyl-CoA:carbon-dioxide ligase (ADP-forming) (rxn00533_c0), EC 6.4.1.2
   ATP + Acetyl-CoA + H2CO3 -> ADP + Phosphate + H+ + Malonyl-CoA  (cytosol)
   Genes: WP_270739898.1 or WP_069987967.1 or WP_069987968.1 or WP_270739898.1

7. Malonyl-CoA:[acyl-carrier-protein] S-malonyltransferase (rxn05465_c0), EC 2.3.1.39, 2.3.1.85, 2.3.1.86
   H+ + Malonyl-CoA + ACP <-> CoA + Malonyl-acyl-carrierprotein-  (cytosol)
   Genes: WP_187118747.1 or WP_069987969.1

8. butyryl-[acyl-carrier protein]:malonyl-[acyl-carrier-protein] C-acyltransferase (decarboxylating) (rxn05346_c0), EC 2.3.1.179, 2.3.1.180, 2.3.1.41
   Butyryl-ACP + Malonyl-acyl-carrierprotein- -> 3-Oxohexanoyl-[acp] + CO2 + ACP  (cytosol)
   Genes: WP_069987960.1

9. acetyl-CoA:[acyl-carrier-protein] S-acetyltransferase (rxn05349_c0), EC 2.3.1.179, 2.3.1.180, 2.3.1.38
   Acetyl-CoA + ACP <-> CoA + Acetyl-ACP  (cytosol)
   Genes: WP_069987969.1

10. Acyl-[acyl-carrier-protein]:malonyl-[acyl-carrier-protein] C-acyltransferase (decarboxylating) (rxn05347_c0), EC 2.3.1.179, 2.3.1.180, 2.3.1.41
   Acetyl-ACP + Malonyl-acyl-carrierprotein- -> CO2 + Acetoacetyl-ACP + ACP  (cytosol)
   Genes: WP_069987960.1

11. hexanoyl-[acyl-carrier protein]:malonyl-[acyl-carrier-protein] C-acyltransferase (decarboxylating) (rxn05350_c0), EC 2.3.1.179, 2.3.1.180, 2.3.1.41
   Hexanoyl-ACP + H+ + Malonyl-acyl-carrierprotein- -> 3-oxooctanoyl-acp + CO2 + ACP  (cytosol)
   Genes: WP_069987960.1

12. FabH (rxn08766_c0), EC 2.3.1.180
   Acetyl-CoA + Malonyl-acyl-carrierprotein- -> Acetoacetyl-ACP + CoA + CO2  (cytosol)
   Genes: WP_270739996.1

13. Decanoyl-[acyl-carrier protein]:malonyl-[acyl-carrier-protein] C-acyltransferase (decarboxylating) (rxn05348_c0), EC 2.3.1.179, 2.3.1.180, 2.3.1.41
   Decanoyl-ACP + Malonyl-acyl-carrierprotein- -> 3-oxododecanoyl-acp + CO2 + ACP  (cytosol)
   Genes: WP_069987960.1

14. dodecanoyl-[acyl-carrier-protein]:malonyl-[acyl-carrier-protein] C-acyltransferase (decarboxylating) (rxn05345_c0), EC 2.3.1.179, 2.3.1.180, 2.3.1.41
   Dodecanoyl-ACP + Malonyl-acyl-carrierprotein- -> 3-oxotetradecanoyl-acp + CO2 + ACP  (cytosol)
   Genes: WP_069987960.1

15. Tetradecanoyl-[acyl-carrier protein]:malonyl-[acyl-carrier-protein] C-acyltransferase (decarboxylating) (rxn05344_c0), EC 2.3.1.179, 2.3.1.180, 2.3.1.41
   Myristoyl-ACP + Malonyl-acyl-carrierprotein- -> 3-oxohexadecanoyl-acp + CO2 + ACP  (cytosol)
   Genes: WP_069987960.1

16. Octanoyl-[acyl-carrier protein]:malonyl-[acyl-carrier-protein] C-acyltransferase (decarboxylating) (rxn05343_c0), EC 2.3.1.179, 2.3.1.180, 2.3.1.41
   Octanoyl-ACP + Malonyl-acyl-carrierprotein- -> 3-oxodecanoyl-acp + CO2 + ACP  (cytosol)
   Genes: WP_069987960.1

Genes: WP_069987962.1, WP_069987960.1, WP_270739996.1, WP_187118747.1, WP_069987969.1, WP_270739898.1, WP_069987967.1, WP_069987968.1